S67_minglc_871_04-11-2021 (andreas-wagner-uzh/community-assembly-2022): D-Arginine and D-ornithine metabolism
Organism: an organism or community that the file does not name
3 reactions.
The model file names no subsystems; reactions are grouped by the subsystem or pathway that their identifiers have in BiGG, VMH, KEGG or MetaCyc, so a group may be only a fragment of its pathway.

reaction | equation | compartment | EC | gene rule | PMID
R02457: D-Ornithine:oxygen oxidoreductase (deaminating) | H2O + O2 + D-Ornithine → NH3 + H2O2 + 2-Oxo-5-aminovalerate | cytosol | - | - | -
R02461: D-Ornithine 4,5-aminomutase | D-Ornithine ⇌ 2,4-Diaminopentanoate | cytosol | - | - | -
R02923: D-Arginine:oxygen oxidoreductase (deaminating) | H2O + O2 + D-Arginine → NH3 + H2O2 + 2-Oxo-5-guanidinopentanoate | cytosol | - | - | -